892_or_mb1_mdr_rdr_dp_mb2_lib_bz_fix (JorgeAEP/JorgeEspejel_MasterThesis): Secondary transporters
Organism: an organism or community that the file does not name
4 reactions and 4 genes.
The model file names no subsystems; reactions are grouped by the subsystem or pathway that their identifiers have in BiGG, VMH, KEGG or MetaCyc, so a group may be only a fragment of its pathway.

1. ABG4t2
   4-aminobenzoate-glutamate [extracellular space] + H+ [extracellular space] -> 4-aminobenzoate-glutamate [cytosol] + H+ [cytosol]
   Genes: OIDAAP_03221

2. GALt2_3
   Beta D-Galactose [extracellular space] + H+ [extracellular space] -> Beta D-Galactose [cytosol] + H+ [cytosol]

3. MALt3r
   H+ [extracellular space] + L-Malate [cytosol] -> H+ [cytosol] + L-Malate [extracellular space]
   Genes: OIDAAP_03719 or OIDAAP_06189

4. Major Facilitator(MFS) TCDB:2.A.1.14.6
   Sodium [extracellular space] + Phosphate [extracellular space] -> Sodium [cytosol] + Phosphate [cytosol]
   Genes: OIDAAP_03165